A KEGG organism pathway
Organism: Suncus etruscus (white-toothed pygmy shrew) (Eukaryotes > Animals > Mammals > Eulipotyphla)
The steps and any description are KEGG's general ones. This genome's genes are matched to them by orthology.

## Reaction sequence 1
Step 1: ADP => dADP. dADP + Thioredoxin disulfide + H2O <=> Thioredoxin + ADP (R02017, EC 1.17.4.1). Catalysed by ribonucleoside-diphosphate reductase subunit M1: RRM1 (126018134); ribonucleoside-diphosphate reductase subunit M2: RRM2B (126008721), 126015508, RRM2 (126024258).
Step 2: dADP <=> dATP. ATP + dADP <=> ADP + dATP (R01137, EC 2.7.4.6). Catalysed by nucleoside-diphosphate kinase: NME3 (126000918), 126004732, 126004748, NME7 (126013437), NME6 (126014130); adenylate/nucleoside-diphosphate kinase: AK9 (126007119).
Step 3: New starting compound: GDP => dGDP. dGDP + Thioredoxin disulfide + H2O <=> GDP + Thioredoxin (R02019, EC 1.17.4.1). Catalysed by ribonucleoside-diphosphate reductase subunit M1: RRM1; ribonucleoside-diphosphate reductase subunit M2: RRM2B, 126015508, RRM2.
Step 4: dGDP <=> dGTP. ATP + dGDP <=> ADP + dGTP (R01857, EC 2.7.4.6). Catalysed by nucleoside-diphosphate kinase: NME3, 126004732, 126004748, NME7, NME6; adenylate/nucleoside-diphosphate kinase: AK9.
Step 5: New starting compound: CDP => dCDP. dCDP + Thioredoxin disulfide + H2O <=> Thioredoxin + CDP (R02024, EC 1.17.4.1). Catalysed by ribonucleoside-diphosphate reductase subunit M1: RRM1; ribonucleoside-diphosphate reductase subunit M2: RRM2B, 126015508, RRM2.
Step 6: dCDP <=> dCTP. ATP + dCDP <=> ADP + dCTP (R02326, EC 2.7.4.6). Catalysed by nucleoside-diphosphate kinase: NME3, 126004732, 126004748, NME7, NME6; adenylate/nucleoside-diphosphate kinase: AK9.
Step 7: New starting compound: UDP <=> dUDP. dUDP + Thioredoxin disulfide + H2O <=> Thioredoxin + UDP (R02018, EC 1.17.4.1). Catalysed by ribonucleoside-diphosphate reductase subunit M1: RRM1; ribonucleoside-diphosphate reductase subunit M2: RRM2B, 126015508, RRM2.
Step 8: dUDP <=> dUTP. ATP + dUDP <=> ADP + dUTP (R02331, EC 2.7.4.6). Catalysed by nucleoside-diphosphate kinase: NME3, 126004732, 126004748, NME7, NME6; adenylate/nucleoside-diphosphate kinase: AK9.

## Reaction sequence 2
Step 1: AMP => IMP. AMP + H2O <=> IMP + Ammonia (R00181, EC 3.5.4.6). Catalysed by AMP deaminase: AMPD2 (125997245), AMPD1 (125997261), AMPD3 (126018902).
Step 2: IMP => Inosine. IMP + H2O <=> Inosine + Orthophosphate (R01126, EC 3.1.3.5). Catalysed by 5'-nucleotidase: NT5C (126003564), NT5C1A (126011714), NT5M (126013753), NT5DC4 (126024234), NT5C1B (126024267), NT5C2 (126033837); 5'-nucleotidase: NT5E (126006717).
Step 3: From the substrate of step 1: AMP => Adenosine. AMP + H2O <=> Adenosine + Orthophosphate (R00183, EC 3.1.3.5). Catalysed by 5'-nucleotidase: NT5C, NT5C1A, NT5M, NT5DC4, NT5C1B, NT5C2; 5'-nucleotidase: NT5E.
Step 4: Adenosine => Inosine. Adenosine + H2O <=> Inosine + Ammonia (R01560, EC 3.5.4.4). Catalysed by adenosine deaminase: ADA (126017404); purine-nucleoside/S-methyl-5'-thioadenosine phosphorylase / adenosine deaminase: LACC1 (126016237); adenosine deaminase CECR1: ADA2 (126022506).
Step 5: Inosine <=> Hypoxanthine. Inosine + Orthophosphate <=> Hypoxanthine + alpha-D-Ribose 1-phosphate (R01863, EC 2.4.2.1). Catalysed by purine-nucleoside phosphorylase: PNP (126001411); purine-nucleoside/S-methyl-5'-thioadenosine phosphorylase / adenosine deaminase: LACC1.
Step 6: Hypoxanthine => Xanthine. Hypoxanthine + NAD+ + H2O <=> Xanthine + NADH + H+ (R01768, EC 1.17.1.4). Catalysed by xanthine dehydrogenase/oxidase: XDH (126023851). Alternatively: Hypoxanthine + Oxygen + H2O <=> Xanthine + Hydrogen peroxide (R01769, EC 1.17.3.2). Catalysed by xanthine dehydrogenase/oxidase: XDH.
Step 7: Xanthine => Urate. Xanthine + NAD+ + H2O <=> Urate + NADH + H+ (R02103, EC 1.17.1.4). Catalysed by xanthine dehydrogenase/oxidase: XDH. Alternatively: Xanthine + H2O + Oxygen <=> Urate + Hydrogen peroxide (R02107, EC 1.17.3.2). Catalysed by xanthine dehydrogenase/oxidase: XDH.

## Reaction sequence 3
Step 1: UDP <=> dUDP. Reaction R02018 (RRM1, RRM2B, 126015508, RRM2), as in step 7 of reaction sequence 1.
Step 2: dUDP <=> dUTP. Reaction R02331 (NME3, 126004732, 126004748, NME7, NME6, AK9), as in step 8 of reaction sequence 1.
Step 3: dUTP => dUMP. dUTP + H2O <=> dUMP + Diphosphate (R02100, EC 3.6.1.23). Catalysed by dUTP diphosphatase: DUT (126020912).
Step 4: dUMP => dTMP. dUMP + 5,10-Methylenetetrahydrofolate <=> Dihydrofolate + dTMP (R02101, EC 2.1.1.45). Catalysed by thymidylate synthase: TYMS (126003782).
Step 5: dTMP => dTDP. ATP + dTMP <=> ADP + dTDP (R02094, EC 2.7.4.9). Catalysed by dTMP kinase: DTYMK (126009138).
Step 6: dTDP <=> dTTP. ATP + dTDP <=> ADP + dTTP (R02093, EC 2.7.4.6). Catalysed by nucleoside-diphosphate kinase: NME3, 126004732, 126004748, NME7, NME6; adenylate/nucleoside-diphosphate kinase: AK9.

## Reaction sequence 4
Step 1: IMP => N6-(1,2-Dicarboxyethyl)-AMP. GTP + IMP + L-Aspartate <=> GDP + Orthophosphate + N6-(1,2-Dicarboxyethyl)-AMP (R01135, EC 6.3.4.4). Catalysed by adenylosuccinate synthase: ADSS2 (126013424), ADSS1 (126033369).
Step 2: N6-(1,2-Dicarboxyethyl)-AMP => AMP. N6-(1,2-Dicarboxyethyl)-AMP <=> Fumarate + AMP (R01083, EC 4.3.2.2). Catalysed by adenylosuccinate lyase: ADSL (126006239).
Step 3: AMP <=> ADP. ATP + AMP <=> 2 ADP (R00127, EC 2.7.4.3). Catalysed by adenylate kinase: AK7 (126003545), 126003637, AK5 (126006388), AK8 (126009592), AK1 (126009667), AK4 (126010816), AK2 (126011272); adenylate kinase: AK6 (126001534); adenylate/nucleoside-diphosphate kinase: AK9. Alternatively: Nucleoside triphosphate + AMP <=> NDP + ADP (R00333, EC 2.7.4.10). Catalysed by nucleoside-triphosphate--adenylate kinase: AK3 (126009531).
Step 4: ADP <=> ATP. ATP + NDP <=> ADP + Nucleoside triphosphate (R00331, EC 2.7.4.6). Catalysed by nucleoside-diphosphate kinase: NME3, 126004732, 126004748, NME7, NME6; adenylate/nucleoside-diphosphate kinase: AK9.

## Reaction sequence 5
Step 1: IMP => Xanthosine 5'-phosphate. IMP + NAD+ + H2O <=> Xanthosine 5'-phosphate + NADH + H+ (R01130, EC 1.1.1.205). Catalysed by IMP dehydrogenase: IMPDH1 (126011049), IMPDH2 (126014046).
Step 2: Xanthosine 5'-phosphate => GMP. ATP + Xanthosine 5'-phosphate + Ammonia <=> AMP + Diphosphate + GMP (R01230, EC 6.3.5.2). Catalysed by GMP synthase (glutamine-hydrolysing): GMPS (126011465). Alternatively: ATP + Xanthosine 5'-phosphate + L-Glutamine + H2O <=> AMP + Diphosphate + GMP + L-Glutamate (R01231, EC 6.3.5.2). Catalysed by GMP synthase (glutamine-hydrolysing): GMPS.
Step 3: GMP <=> GDP. ATP + GMP <=> ADP + GDP (R00332, EC 2.7.4.8). Catalysed by guanylate kinase: GUK1 (126015534).
Step 4: GDP <=> GTP. ATP + GDP <=> ADP + GTP (R00330, EC 2.7.4.6). Catalysed by nucleoside-diphosphate kinase: NME3, 126004732, 126004748, NME7, NME6; adenylate/nucleoside-diphosphate kinase: AK9.

## Reaction sequence 6
Step 1: UMP <=> UDP. ATP + UMP <=> ADP + UDP (R00158, EC 2.7.4.14). Catalysed by UMP-CMP kinase: CMPK1 (126011280); UMP-CMP kinase 2, mitochondrial: CMPK2 (126024074).
Step 2: UDP <=> UTP. ATP + UDP <=> ADP + UTP (R00156, EC 2.7.4.6). Catalysed by nucleoside-diphosphate kinase: NME3, 126004732, 126004748, NME7, NME6; adenylate/nucleoside-diphosphate kinase: AK9.
Step 3: UTP => CTP. ATP + UTP + Ammonia <=> ADP + Orthophosphate + CTP (R00571, EC 6.3.4.2). Catalysed by CTP synthase: CTPS2 (125998729), CTPS1 (126011073). Alternatively: ATP + UTP + L-Glutamine + H2O <=> ADP + Orthophosphate + CTP + L-Glutamate (R00573, EC 6.3.4.2). Catalysed by CTP synthase: CTPS2, CTPS1.
Step 4: CTP <=> CDP. ATP + CDP <=> ADP + CTP (R00570, EC 2.7.4.6). Catalysed by nucleoside-diphosphate kinase: NME3, 126004732, 126004748, NME7, NME6; adenylate/nucleoside-diphosphate kinase: AK9.

## Reaction sequence 7
Step 1: GMP => Guanosine. GMP + H2O <=> Guanosine + Orthophosphate (R01227, EC 3.1.3.5). Catalysed by 5'-nucleotidase: NT5C, NT5C1A, NT5M, NT5DC4, NT5C1B, NT5C2; 5'-nucleotidase: NT5E.
Step 2: Guanosine <=> Guanine. Guanosine + Orthophosphate <=> Guanine + alpha-D-Ribose 1-phosphate (R02147, EC 2.4.2.1). Catalysed by purine-nucleoside phosphorylase: PNP; purine-nucleoside/S-methyl-5'-thioadenosine phosphorylase / adenosine deaminase: LACC1.
Step 3: Guanine => Xanthine. Guanine + H2O <=> Xanthine + Ammonia (R01676, EC 3.5.4.3). Catalysed by guanine deaminase: GDA (126004543).
Step 4: Xanthine => Urate. Reaction R02103 (XDH), as in step 7 of reaction sequence 2. Alternatively: Reaction R02107 (XDH), as in step 7 of reaction sequence 2.

## Further reactions
* ADP => AMP. ADP + H2O <=> AMP + Orthophosphate (R00122, EC 3.6.1.5). Catalysed by apyrase: ENTPD1 (125994865), ENTPD3 (125998133), ENTPD8 (126020499).
* Adenine <=> AMP. AMP + Diphosphate <=> Adenine + 5-Phospho-alpha-D-ribose 1-diphosphate (R00190, EC 2.4.2.7). Catalysed by adenine phosphoribosyltransferase: APRT (126027308).
* Hypoxanthine => IMP. IMP + Diphosphate <=> Hypoxanthine + 5-Phospho-alpha-D-ribose 1-diphosphate (R01132, EC 2.4.2.8). Catalysed by hypoxanthine phosphoribosyltransferase: HPRT1 (125998651).
* GDP => GMP. GDP + H2O <=> GMP + Orthophosphate (R00328, EC 3.6.1.5, 3.6.1.6). Catalysed by apyrase: ENTPD1, ENTPD3, ENTPD8; ectonucleoside triphosphate diphosphohydrolase 5/6: ENTPD5 (126004138), ENTPD6 (126018109); soluble calcium-activated nucleotidase 1: CANT1 (126013494); ectonucleoside triphosphate diphosphohydrolase 4: ENTPD4 (126003297).
* GMP => IMP. IMP + Ammonia + NADP+ <=> GMP + NADPH + H+ (R01134, EC 1.7.1.7). Catalysed by GMP reductase: GMPR (125996325), GMPR2 (126001035).
* Deoxyguanosine => dGMP. ATP + Deoxyguanosine <=> ADP + dGMP (R01967, EC 2.7.1.113). Catalysed by deoxycitidine/deoxyadenosine/deoxyguanosine kinase: DCK (126032258); deoxyguanosine kinase: DGUOK (126023993).
* dGMP => Deoxyguanosine. dGMP + H2O <=> Deoxyguanosine + Orthophosphate (R01968, EC 3.1.3.5, 3.1.3.89). Catalysed by 5'-nucleotidase: NT5C, NT5C1A, NT5M, NT5DC4, NT5C1B, NT5C2; 5'-deoxynucleotidase: HDDC2 (126005837); 5'-nucleotidase: NT5E.
* Deoxyguanosine <=> Guanine. Deoxyguanosine + Orthophosphate <=> Guanine + 2-Deoxy-D-ribose 1-phosphate (R01969, EC 2.4.2.1). Catalysed by purine-nucleoside phosphorylase: PNP.
* Guanine => GMP. GMP + Diphosphate <=> Guanine + 5-Phospho-alpha-D-ribose 1-diphosphate (R01229, EC 2.4.2.8). Catalysed by hypoxanthine phosphoribosyltransferase: HPRT1.
* dGMP <=> dGDP. ATP + dGMP <=> ADP + dGDP (R02090, EC 2.7.4.8). Catalysed by guanylate kinase: GUK1.
* CDP => CMP. CDP + H2O <=> CMP + Orthophosphate (R00514, EC 3.6.1.5). Catalysed by apyrase: ENTPD1, ENTPD3, ENTPD8.
* UMP => Uridine. UMP + H2O <=> Uridine + Orthophosphate (R00963, EC 3.1.3.5). Catalysed by 5'-nucleotidase: NT5C, NT5C1A, NT5M, NT5DC4, NT5C1B, NT5C2; 5'-nucleotidase: NT5E.
* Uridine => UMP. ATP + Uridine <=> ADP + UMP (R00964, EC 2.7.1.48). Catalysed by uridine kinase: UCK1 (126009573), UCK2 (126013468), UCKL1 (126014441).
* Uridine => UMP. GTP + Uridine <=> GDP + UMP (R00968, EC 2.7.1.48). Catalysed by uridine kinase: UCK1, UCK2, UCKL1.
* Uridine <=> Uracil. Uridine + Orthophosphate <=> Uracil + alpha-D-Ribose 1-phosphate (R01876, EC 2.4.2.3). Catalysed by uridine phosphorylase: UPP1 (126013255).
* CMP => Cytidine. CMP + H2O <=> Cytidine + Orthophosphate (R00511, EC 3.1.3.5, 3.1.3.91). Catalysed by 5'-nucleotidase: NT5C, NT5C1A, NT5M, NT5DC4, NT5C1B, NT5C2; 5'-nucleotidase: NT5E; 7-methylguanosine nucleotidase: 126001794, NT5C3B (126018648), NT5C3A (126024466).
* Cytidine => CMP. ATP + Cytidine <=> ADP + CMP (R00513, EC 2.7.1.48). Catalysed by uridine kinase: UCK1, UCK2, UCKL1.
* CMP <=> CDP. ATP + CMP <=> ADP + CDP (R00512, EC 2.7.4.14). Catalysed by UMP-CMP kinase: CMPK1; UMP-CMP kinase 2, mitochondrial: CMPK2.
* Cytidine => CMP. GTP + Cytidine <=> GDP + CMP (R00517, EC 2.7.1.48). Catalysed by uridine kinase: UCK1, UCK2, UCKL1.
* Cytidine => Uridine. Cytidine + H2O <=> Uridine + Ammonia (R01878, EC 3.5.4.5). Catalysed by cytidine deaminase: CDA (126006640).
* dCTP => dCMP. dCTP + H2O <=> dCMP + Diphosphate (R01668, EC 3.6.1.12). Catalysed by dCTP diphosphatase: DCTPP1 (126030965).
* dCMP => dUMP. dCMP + H2O <=> dUMP + Ammonia (R01663, EC 3.5.4.12). Catalysed by dCMP deaminase: DCTD (126006103).
* dUMP => dUDP. ATP + dUMP <=> ADP + dUDP (R02098, EC 2.7.4.9). Catalysed by dTMP kinase: DTYMK.
* dUMP => Deoxyuridine. dUMP + H2O <=> Deoxyuridine + Orthophosphate (R02102, EC 3.1.3.5, 3.1.3.89). Catalysed by 5'-nucleotidase: NT5C, NT5C1A, NT5M, NT5DC4, NT5C1B, NT5C2; 5'-deoxynucleotidase: HDDC2; 5'-nucleotidase: NT5E.
* Deoxyuridine => dUMP. ATP + Deoxyuridine <=> ADP + dUMP (R02099, EC 2.7.1.21). Catalysed by thymidine kinase: TK1 (126013689), TK2 (126027427).
* dCMP => Deoxycytidine. dCMP + H2O <=> Deoxycytidine + Orthophosphate (R01664, EC 3.1.3.5, 3.1.3.89). Catalysed by 5'-nucleotidase: NT5C, NT5C1A, NT5M, NT5DC4, NT5C1B, NT5C2; 5'-deoxynucleotidase: HDDC2; 5'-nucleotidase: NT5E.
* Deoxycytidine => dCMP. ATP + Deoxycytidine <=> ADP + dCMP (R01666, EC 2.7.1.74). Catalysed by deoxycitidine/deoxyadenosine/deoxyguanosine kinase: DCK.
* dCMP <=> dCDP. ATP + dCMP <=> ADP + dCDP (R01665, EC 2.7.4.14). Catalysed by UMP-CMP kinase: CMPK1; UMP-CMP kinase 2, mitochondrial: CMPK2.
* Deoxycytidine => Deoxyuridine. Deoxycytidine + H2O <=> Deoxyuridine + Ammonia (R02485, EC 3.5.4.5). Catalysed by cytidine deaminase: CDA.
* dTMP => Thymidine. dTMP + H2O <=> Thymidine + Orthophosphate (R01569, EC 3.1.3.5, 3.1.3.89). Catalysed by 5'-nucleotidase: NT5C, NT5C1A, NT5M, NT5DC4, NT5C1B, NT5C2; 5'-deoxynucleotidase: HDDC2; 5'-nucleotidase: NT5E.
* Thymidine => dTMP. ATP + Thymidine <=> ADP + dTMP (R01567, EC 2.7.1.21). Catalysed by thymidine kinase: TK1, TK2.
* Thymidine <=> Thymine. Thymidine + Orthophosphate <=> Thymine + 2-Deoxy-D-ribose 1-phosphate (R01570, EC 2.4.2.4). Catalysed by thymidine phosphorylase: 126006167.
* dTDP => dTMP. dTDP + H2O <=> dTMP + Orthophosphate (R02092, EC 3.6.1.5). Catalysed by apyrase: ENTPD1, ENTPD3, ENTPD8.
* dTTP => dTDP. dTTP + H2O <=> dTDP + Orthophosphate (R02095, EC 3.6.1.5). Catalysed by apyrase: ENTPD1, ENTPD3, ENTPD8.
* dTTP => dTMP. dTTP + H2O <=> dTMP + Diphosphate (R11323, EC 3.6.1.9, 3.6.1.-). Catalysed by ectonucleotide pyrophosphatase/phosphodiesterase family member 1/3: ENPP1 (126024581), ENPP3 (126024720); putative bifunctional nucleoside triphosphate pyrophosphatase / methyltransferase: ASMTL (126000581).
* Adenosine <=> AMP. ATP + Adenosine <=> ADP + AMP (R00185, EC 2.7.1.20). Catalysed by adenosine kinase: ADK (126030910).
* Adenosine <=> Adenine. Adenosine + Orthophosphate <=> Adenine + alpha-D-Ribose 1-phosphate (R01561, EC 2.4.2.1). Catalysed by purine-nucleoside phosphorylase: PNP; purine-nucleoside/S-methyl-5'-thioadenosine phosphorylase / adenosine deaminase: LACC1.
* Xanthine => Xanthosine 5'-phosphate. Xanthosine 5'-phosphate + Diphosphate <=> Xanthine + 5-Phospho-alpha-D-ribose 1-diphosphate (R02142, EC 2.4.2.8). Catalysed by hypoxanthine phosphoribosyltransferase: HPRT1.
* Xanthosine 5'-phosphate => Xanthosine. Xanthosine 5'-phosphate + H2O <=> Xanthosine + Orthophosphate (R02719, EC 3.1.3.5). Catalysed by 5'-nucleotidase: NT5C, NT5C1A, NT5M, NT5DC4, NT5C1B, NT5C2; 5'-nucleotidase: NT5E.
* Xanthosine <=> Xanthine. Xanthosine + Orthophosphate <=> Xanthine + alpha-D-Ribose 1-phosphate (R02297, EC 2.4.2.1). Catalysed by purine-nucleoside phosphorylase: PNP.
* ATP => ADP. ATP + H2O <=> ADP + Orthophosphate (R00086, EC 3.6.1.15, 3.6.1.5, 3.6.1.-). Catalysed by adenosinetriphosphatase: ENTPD2 (126020171); apyrase: ENTPD1, ENTPD3, ENTPD8; nucleoside-triphosphatase: NTPCR (126030776).
* ATP => AMP. ATP + H2O <=> AMP + Diphosphate (R00087, EC 3.6.1.9). Catalysed by ectonucleotide pyrophosphatase/phosphodiesterase family member 1/3: ENPP1, ENPP3.
* GTP => GDP. GTP + H2O <=> GDP + Orthophosphate (R00335, EC 3.6.1.5). Catalysed by apyrase: ENTPD1, ENTPD3, ENTPD8.
* GTP => GMP. GTP + H2O <=> GMP + Diphosphate (R00426, EC 3.6.1.9). Catalysed by ectonucleotide pyrophosphatase/phosphodiesterase family member 1/3: ENPP1, ENPP3.
* UTP => UDP. UTP + H2O <=> UDP + Orthophosphate (R00159, EC 3.6.1.5). Catalysed by apyrase: ENTPD1, ENTPD3, ENTPD8.
* UTP => UMP. UTP + H2O <=> UMP + Diphosphate (R00662, EC 3.6.1.9, 3.6.1.-). Catalysed by ectonucleotide pyrophosphatase/phosphodiesterase family member 1/3: ENPP1, ENPP3; putative bifunctional nucleoside triphosphate pyrophosphatase / methyltransferase: ASMTL.
* CTP => CMP. CTP + H2O <=> CMP + Diphosphate (R00515, EC 3.6.1.9, 3.6.1.-). Catalysed by ectonucleotide pyrophosphatase/phosphodiesterase family member 1/3: ENPP1, ENPP3; putative bifunctional nucleoside triphosphate pyrophosphatase / methyltransferase: ASMTL.
* CTP => CDP. CTP + H2O <=> CDP + Orthophosphate (R00569, EC 3.6.1.5). Catalysed by apyrase: ENTPD1, ENTPD3, ENTPD8.
* XTP => Xanthosine 5'-phosphate. XTP + H2O <=> Xanthosine 5'-phosphate + Diphosphate (R02720, EC 3.6.1.66). Catalysed by XTP/dITP diphosphohydrolase: ITPA (126017448).
* dIDP <=> dITP. ATP + dIDP <=> ADP + dITP (R03530, EC 2.7.4.6). Catalysed by nucleoside-diphosphate kinase: NME3, 126004732, 126004748, NME7, NME6; adenylate/nucleoside-diphosphate kinase: AK9.
* dITP => 2'-Deoxyinosine 5'-phosphate. dITP + H2O <=> 2'-Deoxyinosine 5'-phosphate + Diphosphate (R03531, EC 3.6.1.66). Catalysed by XTP/dITP diphosphohydrolase: ITPA.
* 2'-Deoxyinosine 5'-phosphate => Deoxyinosine. 2'-Deoxyinosine 5'-phosphate + H2O <=> Deoxyinosine + Orthophosphate (R12958, EC 3.1.3.5, 3.1.3.89). Catalysed by 5'-nucleotidase: NT5C, NT5C1A, NT5M, NT5DC4, NT5C1B, NT5C2; 5'-deoxynucleotidase: HDDC2; 5'-nucleotidase: NT5E.
* Deoxyinosine <=> Hypoxanthine. Deoxyinosine + Orthophosphate <=> Hypoxanthine + 2-Deoxy-D-ribose 1-phosphate (R02748, EC 2.4.2.1). Catalysed by purine-nucleoside phosphorylase: PNP.
* ITP => IDP. ITP + H2O <=> IDP + Orthophosphate (R00719, EC 3.6.1.5). Catalysed by apyrase: ENTPD1, ENTPD3, ENTPD8.
* IDP <=> ITP. ATP + IDP <=> ADP + ITP (R00722, EC 2.7.4.6). Catalysed by nucleoside-diphosphate kinase: NME3, 126004732, 126004748, NME7, NME6; adenylate/nucleoside-diphosphate kinase: AK9.
* IDP => IMP. IDP + H2O <=> IMP + Orthophosphate (R00961, EC 3.6.1.5, 3.6.1.6). Catalysed by apyrase: ENTPD1, ENTPD3, ENTPD8; ectonucleoside triphosphate diphosphohydrolase 5/6: ENTPD5, ENTPD6; soluble calcium-activated nucleotidase 1: CANT1; ectonucleoside triphosphate diphosphohydrolase 4: ENTPD4.
* dAMP <=> dADP. ATP + dAMP <=> ADP + dADP (R01547, EC 2.7.4.3). Catalysed by adenylate kinase: AK7, 126003637, AK5, AK8, AK1, AK4, AK2; adenylate kinase: AK6; adenylate/nucleoside-diphosphate kinase: AK9.
* dAMP => Deoxyadenosine. dAMP + H2O <=> Deoxyadenosine + Orthophosphate (R02088, EC 3.1.3.5, 3.1.3.89). Catalysed by 5'-nucleotidase: NT5C, NT5C1A, NT5M, NT5DC4, NT5C1B, NT5C2; 5'-deoxynucleotidase: HDDC2; 5'-nucleotidase: NT5E.
* Deoxyadenosine => dAMP. ATP + Deoxyadenosine <=> ADP + dAMP (R02089, EC 2.7.1.76). Catalysed by deoxycitidine/deoxyadenosine/deoxyguanosine kinase: DCK.
* Deoxyadenosine => Deoxyinosine. Deoxyadenosine + H2O <=> Deoxyinosine + Ammonia (R02556, EC 3.5.4.4). Catalysed by adenosine deaminase: ADA; adenosine deaminase CECR1: ADA2.
* Deoxyadenosine <=> Adenine. Deoxyadenosine + Orthophosphate <=> Adenine + 2-Deoxy-D-ribose 1-phosphate (R02557, EC 2.4.2.1). Catalysed by purine-nucleoside phosphorylase: PNP.

This pathway is Nucleotide metabolism - Suncus etruscus (white-toothed pygmy shrew).
KEGG pathway setr01232
Class: Pathway map

## Modules complete in this genome
* Adenine ribonucleotide biosynthesis, IMP => ADP,ATP (M00049)
* Guanine ribonucleotide biosynthesis, IMP => GDP,GTP (M00050)
* Pyrimidine ribonucleotide biosynthesis, UMP => UDP/UTP,CDP/CTP (M00052)
* Deoxyribonucleotide biosynthesis, ADP/GDP/CDP/UDP => dATP/dGTP/dCTP/dUTP (M00053)
* Pyrimidine deoxyribonucleotide biosynthesis, UDP => dTTP (M00938)
* Guanine ribonucleotide degradation, GMP => Urate (M00959)
* Adenine ribonucleotide degradation, AMP => Urate (M00958)
